itaconate biosynthesis I in an organism or community that the file does not name
Subsystem of Ectocarpus_Saccharina_orthofinder (natJimenez/eukaryo_methods), a genome-scale metabolic model of an organism or community that the file does not name. It holds 3 reactions and 5 genes.

reaction | equation | compartment | EC | gene rule | PMID
pyruvate carboxylase | pyruvate + hydrogencarbonate + ATP → H+ + oxaloacetate + ADP + phosphate | cytosol | - | (CBN77228.1) or (CBN79581.1) | -
citrate synthase | acetyl-CoA + H2O + oxaloacetate → citrate + CoA + H+ | cytosol | - | CBN76071.1 | -
citrate hydro-lyase (cis-aconitate-forming) | citrate ⇌ cis-aconitate + H2O | cytosol | - | (CBJ30630.1) or (CBN77769.1) | -